Exchange and demand reactions in Cyanobium gracile PCC 6307
Subsystem of KBase model GCF_000316515.1, a genome-scale metabolic model of Cyanobium gracile PCC 6307. It holds 58 reactions.

Boundary reactions, extracellular space, leaves the system: CO2; Gly-Gln; Gly-Tyr; Gly-Phe; Amylotriose; ala-L-asp-L; BET; Gly-Cys; ala-L-glu-L; Gly-Leu; L-Aspartate; L-Isoleucine; Hg2+; gly-glu-L; met-L-ala-L; L-Lactate; Maltose; Ala-His; Gly-Met; L-Leucine; Cys-Gly; Maltohexaose; H2S2O3; ala-L-Thr-L; Ala-Gln; L-Valine; Cd2+; gly-pro-L; L-alanylglycine; Ala-Leu; BIOT; gly-asn-L; L-Glutamate; gly-asp-L; PPi; Pb; L-Proline.

Boundary reactions, extracellular space, both ways: Fe2+; Co2+; Zn2+; Mg; Mn2+; Cl-; fe3; D-Glucose; NH3; Na+; Phosphate; Ca2+; K+; O2; H+; H2O; Cu2+; Sulfate.

Boundary reactions, cytosol, leaves the system: glycogen(n-1); S-Adenosyl-4-methylthio-2-oxobutanoate; Biomass.